AGORA2 Streptococcus agalactiae GB00226: Histidine metabolism
Organism: Streptococcus agalactiae GB00226
12 reactions and 4 genes.

- ATP + 5-Phospho-alpha-D-ribose 1-diphosphate -> Diphosphate + 1-(5-Phosphoribosyl)-ATP in the cytosol. ATP phosphoribosyltransferase (EC 2.4.2.17), no gene assigned.
- H2O + 1-(5-Phosphoribosyl)-ATP -> H+ + Diphosphate + 1-(5-Phosphoribosyl)-AMP in the cytosol. phosphoribosyl-ATP pyrophosphatase (EC 3.6.1.31), no gene assigned.
- H2O + 1-(5-Phosphoribosyl)-AMP -> 1-(5-Phosphoribosyl)-5-[(5-phosphoribosylamino)methylideneamino]imidazole-4-carboxamide in the cytosol. phosphoribosyl-AMP cyclohydrolase (EC 3.5.4.19), no gene assigned.
- 1-(5-Phosphoribosyl)-5-[(5-phosphoribosylamino)methylideneamino]imidazole-4-carboxamide <-> 5-[(5-phospho-1-deoxyribulos-1-ylamino)methylideneamino]-1-(5-phosphoribosyl)imidazole-4-carboxamide in the cytosol. 1-(5-phosphoribosyl)-5-[(5-phosphoribosylamino)methylideneamino)imidazole-4-carboxamide isomerase (EC 5.3.1.16), no gene assigned.
- L-glutamine + 5-[(5-phospho-1-deoxyribulos-1-ylamino)methylideneamino]-1-(5-phosphoribosyl)imidazole-4-carboxamide -> 5-Amino-1-(5-Phospho-D-ribosyl)imidazole-4-carboxamide + D-erythro-1-(Imidazol-4-yl)glycerol 3-phosphate + L-glutamate + H+ in the cytosol. Imidazole-glycerol-3-phosphate synthase (EC 2.4.2.-), no gene assigned.
- D-erythro-1-(Imidazol-4-yl)glycerol 3-phosphate -> H2O + 3-(Imidazol-4-yl)-2-oxopropyl phosphate in the cytosol. imidazoleglycerol-phosphate dehydratase (EC 4.2.1.19), no gene assigned.
- 2-Oxoglutarate + L-Histidinol phosphate <-> L-glutamate + 3-(Imidazol-4-yl)-2-oxopropyl phosphate in the cytosol. Histidinol-phosphate aminotransferase (EC 2.6.1.9), no gene assigned.
- N-Formimidoyl-L-glutamate + H2O + H+ -> Formamide + L-glutamate in the cytosol. formimidoylglutamase (EC 3.5.3.8), encoded by SAG0318_RS111310.
- H2O + L-Histidinol phosphate -> L-Histidinol + phosphate in the cytosol. histidinol-phosphatase (EC 3.1.3.15), no gene assigned.
- H2O + L-Histidinol + 2 NAD+ -> 3 H+ + L-histidine + 2 NADH in the cytosol. histidinol dehydrogenase (EC 1.1.1.23), no gene assigned.
- H+ + L-histidine -> CO2 + Histamine in the cytosol. Histidine Decarboxylase (EC 4.1.1.22, 4.1.1.28), encoded by SAG0318_RS116440 or WP_000019267.1.
- H2O + N-Formyl-L-aspartate <-> L-aspartate + Formate in the cytosol. N-Formyl-L-aspartate amidohydrolase, encoded by SAG0318_RS114245.